Pentose phosphate pathway in Clostridium acetobutylicum ATCC 824
Subsystem of Cacetobut_824Reg (ErlonMendes/Engenharia-Quimica-MATLAB), a genome-scale metabolic model of Clostridium acetobutylicum ATCC 824. It holds 6 reactions and 8 genes.
The model file names no subsystems; reactions are grouped by the subsystem or pathway that their identifiers have in BiGG, VMH, KEGG or MetaCyc, so a group may be only a fragment of its pathway.

reaction | equation | compartment | EC | gene rule | PMID
RPI: Ribose-5-phosphate isomerase | Alpha-D-Ribose 5-phosphate <-> D-Ribulose 5-phosphate | cytoplasm | 5.3.1.6 | CA_C0726 or CA_C1431 | -
RPE: Ribulose 5-phosphate 3-epimerase | D-Ribulose 5-phosphate <-> D-Xylulose 5-phosphate | cytoplasm | 5.1.3.1 | CA_C1730 | -
TKT1: Transketolase | Alpha-D-Ribose 5-phosphate + D-Xylulose 5-phosphate <-> Glyceraldehyde 3-phosphate + Sedoheptulose 7-phosphate | cytoplasm | 2.2.1.1 | - | -
TALA: Transaldolase | Glyceraldehyde 3-phosphate + Sedoheptulose 7-phosphate <-> D-Fructose 6-phosphate + D-Erythrose 4-phosphate | cytoplasm | 2.2.1.2 | CA_C1347 | -
TKT2: Transketolase | D-Erythrose 4-phosphate + D-Xylulose 5-phosphate <-> D-Fructose 6-phosphate + Glyceraldehyde 3-phosphate | cytoplasm | 2.2.1.1 | CA_C0944 or CA_C1348 | -
EDA: 2-dehydro-3-deoxy-phosphogluconate aldolase | a_2ddg6p -> Glyceraldehyde 3-phosphate + Pyruvate | cytoplasm | 4.1.2.14, 4.1.2.55 | CA_C0394 or CA_C2973 | -